One subsystem of Achromobacter xylosoxidans GCA_001038045.1 (cristalzucsd/Achromobacter_xylosoxidans), a genome-scale metabolic model of Achromobacter xylosoxidans: 17 reactions and 18 genes.
The model file names no subsystems; reactions are grouped by the subsystem or pathway that their identifiers have in BiGG, VMH, KEGG or MetaCyc, so a group may be only a fragment of its pathway.

- H2O + Allantoin → H+ + Allantoate in the cytoplasm. Allantoinase (EC 3.5.2.5), encoded by G_KMJ90802__46__1. Rhea 30822, 30821; MetaNetX MNXR95769.
- 2 H+ + H2O + Allantoate → Ammonium + S-ureidoglycine + CO2 in the cytoplasm. Allantoate amidinohydrolase, encoded by G_KMJ87447__46__1.
- H2O + S-ureidoglycine → Ammonium + (-)-Ureidoglycolate in the cytoplasm. Ureidoglycine aminohydrolase, no gene assigned.
- 2 H+ + H2O + (-)-Ureidoglycolate → Glyoxylate + 2 Ammonium + CO2 in the cytoplasm. Ureidoglycolate hydrolase (EC 3.5.3.19, 3.5.1.116), no gene assigned. Rhea 19811, 19810; KEGG R00469; MetaNetX MNXR105091.
- 2 O2 + 2 Nitric oxide + NADPH → H+ + NADP+ + 2 Nitrate in the cytoplasm. Nitric oxide dioxygenase (EC 1.14.12.17), encoded by G_KMJ88839__46__1. Rhea 19465, 19467; KEGG R05725; MetaNetX MNXR101997.
- H+ + NADH + Nitrate ⇌ NAD+ + H2O + Nitrite in the cytoplasm. Nitrate reductase (NADH) (EC 1.7.1.2), encoded by G_KMJ90554__46__1 and G_KMJ90554__46__1. Rhea 17913.0; KEGG R00794; MetaNetX MNXR101964.
- 5 H+ + 3 NADPH + Nitrite ⇌ Ammonium + 3 NADP+ + 2 H2O in the cytoplasm. Nitrate reductase (NADH) (EC 1.7.1.4), encoded by G_KMJ91129__46__1 and G_KMJ90553__46__1.
- 2 O2 + 2 Nitric oxide + NADH → H+ + NAD+ + 2 Nitrate in the cytoplasm. Nitric oxide dioxygenase (EC 1.14.12.17), encoded by G_KMJ88839__46__1. Rhea 19472, 19469; KEGG R05724; MetaNetX MNXR101996.
- Phenethylamine + H2O + O2 → Ammonium + Phenylacetaldehyde + Hydrogen peroxide in the periplasm. Phenethylamine oxidase (EC 1.4.3.4, 1.4.3.22, 1.4.3.21, 1.4.3.6), no gene assigned. Rhea 25268, 25267; KEGG R02613; MetaNetX MNXR102461.
- H2O + Formamide → Ammonium + Formate in the cytoplasm. Formamidase (EC 3.5.1.49), encoded by G_KMJ92048__46__1.
- Urea + ATP + Bicarbonate ⇌ H+ + ADP + Phosphate + Allophanate in the cytoplasm. Urea carboxylase (EC 6.3.4.6), encoded by G_KMJ87956__46__1.
- 3 H+ + H2O + Allophanate ⇌ 2 Ammonium + 2 CO2 in the cytoplasm. Allophanate hydrolase (EC 3.5.1.54), encoded by ((G_KMJ88513__46__1 or G_KMJ89856__46__1) and (G_KMJ89857__46__1 or G_KMJ88514__46__1)) or G_KMJ87957__46__1.
- H2O [periplasm] + Nitrite [periplasm] + Ubiquinone-8 [cytoplasm] ⇌ Ubiquinol-8 [cytoplasm] + Nitrate [periplasm]. Nitrate reductase (Ubiquinol-8), no gene assigned. Rhea 29126, 29125; MetaNetX MNXR101987.
- Phosphate + Oxalureate → Oxamate + Carbamoyl phosphate in the cytoplasm. Oxamate transcarbamoylase (EC 2.1.3.5), encoded by G_KMJ92431__46__1. Rhea 22986, 22985; KEGG R02937; MetaNetX MNXR102236.
- Ammonium + ATP + CO2 ⇌ 2 H+ + ADP + Carbamoyl phosphate in the cytoplasm. Carbamate kinase (EC 2.7.2.2), encoded by G_KMJ92706__46__1. Rhea 10154, 10152; KEGG R00150; MetaNetX MNXR96482.
- 3 H+ + Cyanate + Bicarbonate → Ammonium + 2 CO2 in the cytoplasm. Cyanate aminohydrolase (EC 4.2.1.104), encoded by G_KMJ92782__46__1. Rhea 11123, 11122; KEGG R10079; MetaNetX MNXR138188.
- H+ + 2 Nitric oxide + NADH → NAD+ + Nitrous oxide + H2O in the cytoplasm. NADH:flavorubredoxin oxidoreductase (EC 1.7.1.14), encoded by G_KMJ91277__46__1 and G_KMJ87354__46__1. Rhea 29610, 29609; KEGG R02492; MetaNetX MNXR101954.

Subsystem: Nitrogen metabolism